A KEGG organism pathway
Organism: Lactobacillus helveticus R0052 (Prokaryotes > Bacteria > Bacilli > Lactobacillus)
The steps and any description are KEGG's general ones. This genome's genes are matched to them by orthology.

## Reaction sequence 1
(1) Glycerone phosphate <=> D-Glyceraldehyde 3-phosphate. D-Glyceraldehyde 3-phosphate <=> Glycerone phosphate (R01015, EC 5.3.1.1). Catalysed by triosephosphate isomerase (TIM): tpiA (R0052_08190).
(2) D-Glyceraldehyde 3-phosphate <=> 3-Phospho-D-glyceroyl phosphate. D-Glyceraldehyde 3-phosphate + Orthophosphate + NAD+ <=> 3-Phospho-D-glyceroyl phosphate + NADH + H+ (R01061, EC 1.2.1.12). Catalysed by glyceraldehyde 3-phosphate dehydrogenase (phosphorylating): R0052_08200.
(3) 3-Phospho-D-glyceroyl phosphate <=> 3-Phospho-D-glycerate. ATP + 3-Phospho-D-glycerate <=> ADP + 3-Phospho-D-glyceroyl phosphate (R01512, EC 2.7.2.3). Catalysed by phosphoglycerate kinase: pgk (R0052_08195).
(4) 3-Phospho-D-glycerate <=> 2-Phospho-D-glycerate. 2-Phospho-D-glycerate <=> 3-Phospho-D-glycerate (R01518, EC 5.4.2.11). Catalysed by 2,3-bisphosphoglycerate-dependent phosphoglycerate mutase: gpmA (R0052_01055), R0052_01820.
(5) 2-Phospho-D-glycerate <=> Phosphoenolpyruvate. 2-Phospho-D-glycerate <=> Phosphoenolpyruvate + H2O (R00658, EC 4.2.1.11). Catalysed by enolase 1/2/3: eno (R0052_00220), eno (R0052_07215).
(6) Phosphoenolpyruvate => Pyruvate. ATP + Pyruvate <=> ADP + Phosphoenolpyruvate (R00200, EC 2.7.1.40). Catalysed by pyruvate kinase: R0052_06780.

## Reaction sequence 2 (genes listed for only part of it)
(1) alpha-D-Glucose => alpha-D-Glucose 6-phosphate. Reaction R01786 or R02189 or R09085. No gene is listed for this step.
(2) alpha-D-Glucose 6-phosphate <=> D-Fructose 6-phosphate (R13199, EC 5.3.1.9). Catalysed by glucose-6-phosphate isomerase: pgi (R0052_07970).
(3) D-Fructose 6-phosphate => D-Fructose 1,6-bisphosphate. ATP + D-Fructose 6-phosphate <=> ADP + D-Fructose 1,6-bisphosphate (R00756, EC 2.7.1.11). Catalysed by 6-phosphofructokinase 1: R0052_06785.
(4) D-Fructose 1,6-bisphosphate <=> Glycerone phosphate + D-Glyceraldehyde 3-phosphate (R01068, EC 4.1.2.13). Catalysed by fructose-bisphosphate aldolase, class II: R0052_02885.
(5) Glycerone phosphate <=> D-Glyceraldehyde 3-phosphate. Reaction R01015 (tpiA), as in step 1 of reaction sequence 1.
(6) D-Glyceraldehyde 3-phosphate <=> 3-Phospho-D-glyceroyl phosphate. Reaction R01061 (R0052_08200), as in step 2 of reaction sequence 1.
(7) 3-Phospho-D-glyceroyl phosphate <=> 3-Phospho-D-glycerate. Reaction R01512 (pgk), as in step 3 of reaction sequence 1.
(8) 3-Phospho-D-glycerate <=> 2-Phospho-D-glycerate. Reaction R01518 (gpmA, R0052_01820), as in step 4 of reaction sequence 1.
(9) 2-Phospho-D-glycerate <=> Phosphoenolpyruvate. Reaction R00658 (eno), as in step 5 of reaction sequence 1.
(10) Phosphoenolpyruvate => Pyruvate. Reaction R00200 (R0052_06780), as in step 6 of reaction sequence 1.

## Further reactions
* Oxaloacetate => Phosphoenolpyruvate. ATP + Oxaloacetate <=> ADP + Phosphoenolpyruvate + CO2 (R00341, EC 4.1.1.49). Catalysed by phosphoenolpyruvate carboxykinase (ATP): R0052_09390.
* alpha-D-Glucose <=> beta-D-Glucose (R01602, EC 5.1.3.3). Catalysed by aldose 1-epimerase: R0052_03880.
* alpha-D-Glucose 6-phosphate <=> beta-D-Glucose 6-phosphate (R02739, EC 5.3.1.9). Catalysed by glucose-6-phosphate isomerase: pgi.
* alpha-D-Glucose 6-phosphate <=> beta-D-Fructose 6-phosphate (R02740, EC 5.3.1.9). Catalysed by glucose-6-phosphate isomerase: pgi.
* (S)-Lactate <=> Pyruvate. (S)-Lactate + NAD+ <=> Pyruvate + NADH + H+ (R00703, EC 1.1.1.27). Catalysed by L-lactate dehydrogenase: ldh (R0052_07105), R0052_03510, R0052_01480.
* Ethanol <=> Acetaldehyde. Ethanol + NAD+ <=> Acetaldehyde + NADH + H+ (R00754, EC 1.1.1.1). Catalysed by acetaldehyde dehydrogenase / alcohol dehydrogenase: R0052_09445.
* D-Glucose 1-phosphate <=> alpha-D-Glucose 6-phosphate (R00959, EC 5.4.2.2). Catalysed by phosphoglucomutase: R0052_08275.
* D-Glucose => alpha-D-Glucose 6-phosphate. Protein N(pi)-phospho-L-histidine + D-Glucose <=> Protein histidine + alpha-D-Glucose 6-phosphate (R02738, EC 2.7.1.199). Catalysed by sugar PTS system EIIA component: R0052_08750.
* Salicin => Salicin 6-phosphate. Protein N(pi)-phospho-L-histidine + Salicin <=> Protein histidine + Salicin 6-phosphate (R04394, EC 2.7.1.-). Catalysed by sugar PTS system EIIA component: R0052_08750.
* Salicin 6-phosphate => beta-D-Glucose 6-phosphate. Salicin 6-phosphate + H2O <=> Salicyl alcohol + beta-D-Glucose 6-phosphate (R05134, EC 3.2.1.86). Catalysed by 6-phospho-beta-glucosidase: R0052_07315, R0052_03050, R0052_08080.
* Arbutin => Arbutin 6-phosphate. Protein N(pi)-phospho-L-histidine + Arbutin <=> Protein histidine + Arbutin 6-phosphate (R05132, EC 2.7.1.-). Catalysed by sugar PTS system EIIA component: R0052_08750.
* Arbutin 6-phosphate => beta-D-Glucose 6-phosphate. Arbutin 6-phosphate + H2O <=> Hydroquinone + beta-D-Glucose 6-phosphate (R05133, EC 3.2.1.86). Catalysed by 6-phospho-beta-glucosidase: R0052_07315, R0052_03050, R0052_08080.

## Compounds on the reference map, across all species
Pyruvate; Acetyl-CoA; D-Glucose; Acetate; Oxaloacetate; Thiamin diphosphate; Phosphoenolpyruvate; Acetaldehyde; D-Fructose 6-phosphate; D-Glucose 1-phosphate; Glycerone phosphate; D-Glyceraldehyde 3-phosphate; (S)-Lactate; 3-Phospho-D-glycerate; beta-D-Glucose; 3-Phospho-D-glyceroyl phosphate; alpha-D-Glucose; D-Fructose 1,6-bisphosphate; Ethanol; 2-Phospho-D-glycerate; alpha-D-Glucose 6-phosphate; 2,3-Bisphospho-D-glycerate; beta-D-Glucose 6-phosphate; Salicin; 2-(alpha-Hydroxyethyl)thiamine diphosphate; Arbutin; Arbutin 6-phosphate; Salicin 6-phosphate; Enzyme N6-(lipoyl)lysine; Enzyme N6-(dihydrolipoyl)lysine; [Dihydrolipoyllysine-residue acetyltransferase] S-acetyldihydrolipoyllysine

This pathway is Glycolysis / Gluconeogenesis - Lactobacillus helveticus R0052.
KEGG pathway lhr00010
Class: Metabolism > Carbohydrate metabolism

Glycolysis is the process of converting glucose into pyruvate and generating small amounts of ATP (energy) and NADH (reducing power). It is a central pathway that produces important precursor metabolites: six-carbon compounds of glucose-6P and fructose-6P and three-carbon compounds of glycerone-P, glyceraldehyde-3P, glycerate-3P, phosphoenolpyruvate, and pyruvate. Acetyl-CoA, another important precursor metabolite, is produced by oxidative decarboxylation of pyruvate. When the enzyme genes of this pathway are examined in completely sequenced genomes, the reaction steps of three-carbon compounds from glycerone-P to pyruvate form a conserved core module, which is found in almost all organisms and which sometimes contains operon structures in bacterial genomes. Gluconeogenesis is a synthesis pathway of glucose from noncarbohydrate precursors. It is essentially a reversal of glycolysis with minor variations of alternative paths.

## Modules complete in this genome
* Glycolysis, core module involving three-carbon compounds (M00002)

## Related pathways
* Citrate cycle (TCA cycle); Pentose phosphate pathway; Starch and sucrose metabolism; Pyruvate metabolism; Propanoate metabolism
